Citrate cycle (TCA cycle) - Chlamydia trachomatis G/SotonG1
KEGG pathway ctrg00020
Organism: Chlamydia trachomatis G/SotonG1 (Prokaryotes > Bacteria > Chlamydiota > Chlamydia)
The steps and any description are KEGG's general ones. This genome's genes are matched to them by orthology.
Class: Metabolism > Carbohydrate metabolism

Citrate cycle, second carbon oxidation, 2-oxoglutarate => oxaloacetate (module M00011, complete in this genome)
Step 1: 2-Oxoglutarate + Enzyme N6-(lipoyl)lysine => [Dihydrolipoyllysine-residue succinyltransferase] S-succinyldihydrolipoyllysine. 2-Oxoglutarate + Thiamin diphosphate <=> 3-Carboxy-1-hydroxypropyl-ThPP + CO2 (R00621, EC 1.2.4.2). Catalysed by 2-oxoglutarate dehydrogenase E1 component: SOTONG1_00056. Then: 3-Carboxy-1-hydroxypropyl-ThPP + Enzyme N6-(lipoyl)lysine <=> [Dihydrolipoyllysine-residue succinyltransferase] S-succinyldihydrolipoyllysine + Thiamin diphosphate (R03316, EC 1.2.4.2). Catalysed by 2-oxoglutarate dehydrogenase E1 component: SOTONG1_00056. Alternatively: 2-Oxoglutarate + Enzyme N6-(lipoyl)lysine <=> [Dihydrolipoyllysine-residue succinyltransferase] S-succinyldihydrolipoyllysine + CO2 (R01700, EC 1.2.4.2). Catalysed by 2-oxoglutarate dehydrogenase E1 component: SOTONG1_00056.
Step 2: [Dihydrolipoyllysine-residue succinyltransferase] S-succinyldihydrolipoyllysine <=> Succinyl-CoA + Enzyme N6-(dihydrolipoyl)lysine. Succinyl-CoA + Enzyme N6-(dihydrolipoyl)lysine <=> CoA + [Dihydrolipoyllysine-residue succinyltransferase] S-succinyldihydrolipoyllysine (R02570, EC 2.3.1.61). Catalysed by 2-oxoglutarate dehydrogenase E2 component (dihydrolipoamide succinyltransferase): SOTONG1_00057, SOTONG1_00420.
Step 3: Enzyme N6-(dihydrolipoyl)lysine <=> Enzyme N6-(lipoyl)lysine. Enzyme N6-(dihydrolipoyl)lysine + NAD+ <=> Enzyme N6-(lipoyl)lysine + NADH + H+ (R07618, EC 1.8.1.4). Catalysed by dihydrolipoyl dehydrogenase: SOTONG1_00591.
Step 4: Succinyl-CoA <=> Succinate. ATP + Succinate + CoA <=> ADP + Orthophosphate + Succinyl-CoA (R00405, EC 6.2.1.5). Catalysed by succinyl-CoA synthetase alpha subunit: SOTONG1_00879; succinyl-CoA synthetase beta subunit: SOTONG1_00878.
Step 5: Succinate <=> Fumarate. Quinone + Succinate <=> Hydroquinone + Fumarate (R02164, EC 1.3.5.1). Catalysed by succinate dehydrogenase flavoprotein subunit: SOTONG1_00626; succinate dehydrogenase iron-sulfur subunit: SOTONG1_00625; succinate dehydrogenase cytochrome b subunit: SOTONG1_00627.
Step 6: Fumarate <=> (S)-Malate. (S)-Malate <=> Fumarate + H2O (R01082, EC 4.2.1.2). Catalysed by fumarate hydratase, class II: SOTONG1_00914.
Step 7: (S)-Malate <=> Oxaloacetate. (S)-Malate + NAD+ <=> Oxaloacetate + NADH + H+ (R00342, EC 1.1.1.37). Catalysed by malate dehydrogenase: SOTONG1_00395.

Pyruvate oxidation, pyruvate => acetyl-CoA (module M00307, complete in this genome)
Step 1: Pyruvate + Thiamin diphosphate => 2-(alpha-Hydroxyethyl)thiamine diphosphate. Pyruvate + Thiamin diphosphate <=> 2-(alpha-Hydroxyethyl)thiamine diphosphate + CO2 (R00014, EC 1.2.4.1). Catalysed by pyruvate dehydrogenase E1 component subunit alpha: SOTONG1_00254; pyruvate dehydrogenase E1 component subunit beta: SOTONG1_00255.
Step 2: 2-(alpha-Hydroxyethyl)thiamine diphosphate + Enzyme N6-(lipoyl)lysine <=> [Dihydrolipoyllysine-residue acetyltransferase] S-acetyldihydrolipoyllysine + Thiamin diphosphate (R03270, EC 1.2.4.1). Catalysed by pyruvate dehydrogenase E1 component subunit alpha: SOTONG1_00254; pyruvate dehydrogenase E1 component subunit beta: SOTONG1_00255.
Step 3: [Dihydrolipoyllysine-residue acetyltransferase] S-acetyldihydrolipoyllysine <=> Acetyl-CoA + Enzyme N6-(dihydrolipoyl)lysine. Acetyl-CoA + Enzyme N6-(dihydrolipoyl)lysine <=> CoA + [Dihydrolipoyllysine-residue acetyltransferase] S-acetyldihydrolipoyllysine (R02569, EC 2.3.1.12). Catalysed by pyruvate dehydrogenase E2 component (dihydrolipoyllysine-residue acetyltransferase): SOTONG1_00256.
* Alternative to steps 1-3: Pyruvate => Acetyl-CoA. Pyruvate + CoA + NAD+ <=> Acetyl-CoA + CO2 + NADH + H+ (R00209, EC 1.2.1.104). Catalysed by pyruvate dehydrogenase E1 component subunit alpha: SOTONG1_00254; pyruvate dehydrogenase E1 component subunit beta: SOTONG1_00255; dihydrolipoyl dehydrogenase: SOTONG1_00591; pyruvate dehydrogenase E2 component (dihydrolipoyllysine-residue acetyltransferase): SOTONG1_00256.
Step 4: Enzyme N6-(dihydrolipoyl)lysine <=> Enzyme N6-(lipoyl)lysine. Reaction R07618 (SOTONG1_00591), as in step 3 of module M00011.

Further reactions
* Oxaloacetate => Phosphoenolpyruvate. GTP + Oxaloacetate <=> GDP + Phosphoenolpyruvate + CO2 (R00431, EC 4.1.1.32). Catalysed by phosphoenolpyruvate carboxykinase (GTP): SOTONG1_00756.
* Oxaloacetate => Phosphoenolpyruvate. ITP + Oxaloacetate <=> IDP + Phosphoenolpyruvate + CO2 (R00726, EC 4.1.1.32). Catalysed by phosphoenolpyruvate carboxykinase (GTP): SOTONG1_00756.

Modules complete in this genome
* Citrate cycle, second carbon oxidation, 2-oxoglutarate => oxaloacetate (M00011)
* Pyruvate oxidation, pyruvate => acetyl-CoA (M00307)
